One subsystem of Model exported by TranSyT software (Apolinario8/UC_projeto), a genome-scale metabolic model of an organism or community that the file does not name: 814 reactions and 123 genes (part 2 of 4).
The model file names no subsystems; reactions are grouped by the subsystem or pathway that their identifiers have in BiGG, VMH, KEGG or MetaCyc, so a group may be only a fragment of its pathway.

203. TI3000482
   H2O [internal] + (9Z,15Z)-(13S)-12,13-Epoxyoctadeca-9,11,15-trienoic acid [internal] + Adenosine 5'-triphosphate [internal] => adenosine 5'-diphosphate [internal] + (9Z,15Z)-(13S)-12,13-Epoxyoctadeca-9,11,15-trienoic acid [external] + Phosphoric acid [internal]
   Genes: 1873 or 6148 or 4114 or 10376

204. TI3001086
   H2O [internal] + Zymosterol [internal] + Adenosine 5'-triphosphate [internal] => Zymosterol [external] + adenosine 5'-diphosphate [internal] + Phosphoric acid [internal]
   Genes: 3317 or 1873 or 7058 or 6148 or 4114 or 954 or 5207

205. TO3000418
   H2O [internal] + Zymosterol [external] + Adenosine 5'-triphosphate [internal] => Zymosterol [internal] + adenosine 5'-diphosphate [internal] + Phosphoric acid [internal]
   Genes: 331 or 1873 or 7058 or 6148 or 4114 or 5207

206. TI3001069
   H2O [internal] + androsterone [internal] + Adenosine 5'-triphosphate [internal] => androsterone [external] + adenosine 5'-diphosphate [internal] + Phosphoric acid [internal]
   Genes: 3317 or 1873 or 7058 or 6148 or 4114 or 954 or 5207

207. TO3000400
   H2O [internal] + androsterone [external] + Adenosine 5'-triphosphate [internal] => androsterone [internal] + adenosine 5'-diphosphate [internal] + Phosphoric acid [internal]
   Genes: 331 or 1873 or 7058 or 6148 or 4114 or 5207

208. TI3001073
   H2O [internal] + Adenosine 5'-triphosphate [internal] + 4alpha-Methylcholesta-8-en-3beta-ol [internal] => adenosine 5'-diphosphate [internal] + Phosphoric acid [internal] + 4alpha-Methylcholesta-8-en-3beta-ol [external]
   Genes: 3317 or 1873 or 7058 or 6148 or 4114 or 954 or 5207

209. TO3000404
   H2O [internal] + Adenosine 5'-triphosphate [internal] + 4alpha-Methylcholesta-8-en-3beta-ol [external] => adenosine 5'-diphosphate [internal] + Phosphoric acid [internal] + 4alpha-Methylcholesta-8-en-3beta-ol [internal]
   Genes: 331 or 1873 or 7058 or 6148 or 4114 or 5207

210. TO3001000
   H2O [internal] + eicosapentaenoic acid [external] + Adenosine 5'-triphosphate [internal] => adenosine 5'-diphosphate [internal] + Phosphoric acid [internal] + eicosapentaenoic acid [internal]
   Genes: 1873 or 6148 or 4565 or 4114 or 10376

211. TR2003851
   eicosapentaenoic acid [internal] + H+ [external] <=> eicosapentaenoic acid [external] + H+ [internal]
   Genes: 4232 or 988

212. TI3000641
   H2O [internal] + Adenosine 5'-triphosphate [internal] + eicosapentaenoic acid [internal] => eicosapentaenoic acid [external] + adenosine 5'-diphosphate [internal] + Phosphoric acid [internal]
   Genes: 1873 or 6148 or 4114 or 10376

213. TO3001001
   H2O [internal] + Adenosine 5'-triphosphate [internal] + 9,12,15-Octadecatrienoic acid [external] => 9,12,15-Octadecatrienoic acid [internal] + adenosine 5'-diphosphate [internal] + Phosphoric acid [internal]
   Genes: 1873 or 6148 or 4565 or 4114 or 10376

214. TR2003850
   9,12,15-Octadecatrienoic acid [internal] + H+ [external] <=> H+ [internal] + 9,12,15-Octadecatrienoic acid [external]
   Genes: 4232 or 988

215. TI3000642
   H2O [internal] + Adenosine 5'-triphosphate [internal] + 9,12,15-Octadecatrienoic acid [internal] => adenosine 5'-diphosphate [internal] + 9,12,15-Octadecatrienoic acid [external] + Phosphoric acid [internal]
   Genes: 1873 or 6148 or 4114 or 10376

216. TO3001006
   H2O [internal] + Adenosine 5'-triphosphate [internal] + (9Z,12Z)-(11S)-11-Hydroperoxyoctadeca-9,12-dienoate [external] => adenosine 5'-diphosphate [internal] + Phosphoric acid [internal] + (9Z,12Z)-(11S)-11-Hydroperoxyoctadeca-9,12-dienoate [internal]
   Genes: 1873 or 6148 or 4565 or 4114 or 10376

217. TI3000647
   H2O [internal] + Adenosine 5'-triphosphate [internal] + (9Z,12Z)-(11S)-11-Hydroperoxyoctadeca-9,12-dienoate [internal] => (9Z,12Z)-(11S)-11-Hydroperoxyoctadeca-9,12-dienoate [external] + adenosine 5'-diphosphate [internal] + Phosphoric acid [internal]
   Genes: 1873 or 6148 or 4114 or 10376

218. TR2004541
   (9Z,12Z)-(11S)-11-Hydroperoxyoctadeca-9,12-dienoate [internal] + H+ [external] <=> (9Z,12Z)-(11S)-11-Hydroperoxyoctadeca-9,12-dienoate [external] + H+ [internal]
   Genes: 4232 or 988

219. TO3000372
   H2O [internal] + Lysophospholipid [external] + Adenosine 5'-triphosphate [internal] => Lysophospholipid [internal] + adenosine 5'-diphosphate [internal] + Phosphoric acid [internal]
   Genes: 1873 or 6148 or 4114

220. TI3000068
   H2O [internal] + Lysophospholipid [internal] + Adenosine 5'-triphosphate [internal] => Lysophospholipid [external] + adenosine 5'-diphosphate [internal] + Phosphoric acid [internal]
   Genes: 331 or 1873 or 8931 or 7058 or 6148 or 4114 or 5207

221. TR0012849
   Lysophospholipid [internal] <=> Lysophospholipid [external]
   Genes: 4963

222. TO3000374
   H2O [internal] + omega-Hydroxy fatty acid [external] + Adenosine 5'-triphosphate [internal] => omega-Hydroxy fatty acid [internal] + adenosine 5'-diphosphate [internal] + Phosphoric acid [internal]
   Genes: 1873 or 6148 or 4565 or 4114 or 10376

223. TR2012347
   omega-Hydroxy fatty acid [internal] + H+ [external] <=> omega-Hydroxy fatty acid [external] + H+ [internal]
   Genes: 4232 or 988

224. TI3000070
   H2O [internal] + Adenosine 5'-triphosphate [internal] + omega-Hydroxy fatty acid [internal] => omega-Hydroxy fatty acid [external] + adenosine 5'-diphosphate [internal] + Phosphoric acid [internal]
   Genes: 1873 or 6148 or 4114 or 10376

225. TO3000375
   H2O [internal] + Adenosine 5'-triphosphate [internal] + Phospholipid [external] => adenosine 5'-diphosphate [internal] + Phosphoric acid [internal] + Phospholipid [internal]
   Genes: 1873 or 6148 or 4114

226. TI3000071
   H2O [internal] + Adenosine 5'-triphosphate [internal] + Phospholipid [internal] => adenosine 5'-diphosphate [internal] + Phosphoric acid [internal] + Phospholipid [external]
   Genes: 331 or 1873 or 8931 or 7058 or 6148 or 4114 or 5207

227. TR0011765
   Phospholipid [internal] <=> Phospholipid [external]
   Genes: 4963

228. TI3000602
   H2O [internal] + (z,z,z)-8,11,14-icosatrienoic acid [internal] + Adenosine 5'-triphosphate [internal] => adenosine 5'-diphosphate [internal] + Phosphoric acid [internal] + (z,z,z)-8,11,14-icosatrienoic acid [external]
   Genes: 1873 or 6148 or 4114 or 10376

229. TR2002077
   (z,z,z)-8,11,14-icosatrienoic acid [internal] + H+ [external] <=> H+ [internal] + (z,z,z)-8,11,14-icosatrienoic acid [external]
   Genes: 4232 or 988

230. TO3000958
   H2O [internal] + Adenosine 5'-triphosphate [internal] + (z,z,z)-8,11,14-icosatrienoic acid [external] => (z,z,z)-8,11,14-icosatrienoic acid [internal] + adenosine 5'-diphosphate [internal] + Phosphoric acid [internal]
   Genes: 1873 or 6148 or 4565 or 4114 or 10376

231. TI3000628
   H2O [internal] + Adenosine 5'-triphosphate [internal] + PtdGro [internal] => adenosine 5'-diphosphate [internal] + Phosphoric acid [internal] + PtdGro [external]
   Genes: 1873 or 6148 or 4114 or 10376

232. TR0011652
   PtdGro [external] <=> PtdGro [internal]
   Genes: 4963

233. TI3000620
   H2O [internal] + Adenosine 5'-triphosphate [internal] + PtdGro [internal] => adenosine 5'-diphosphate [internal] + Phosphoric acid [internal] + PtdGro [external]
   Genes: 1873 or 6148 or 4114 or 10376

234. TO3000986
   H2O [internal] + Adenosine 5'-triphosphate [internal] + PtdGro [external] => adenosine 5'-diphosphate [internal] + Phosphoric acid [internal] + PtdGro [internal]
   Genes: 1873 or 6148 or 4565 or 4114 or 10376

235. TI3000280
   H2O [internal] + Adenosine 5'-triphosphate [internal] + PtdGro [internal] => adenosine 5'-diphosphate [internal] + Phosphoric acid [internal] + PtdGro [external]
   Genes: 331 or 1873 or 8931 or 7058 or 6148 or 4114 or 5207

236. TO3000977
   H2O [internal] + Adenosine 5'-triphosphate [internal] + PtdGro [external] => adenosine 5'-diphosphate [internal] + Phosphoric acid [internal] + PtdGro [internal]
   Genes: 1873 or 6148 or 4565 or 4114 or 10376

237. TR2015536
   PtdGro [internal] + H+ [external] <=> H+ [internal] + PtdGro [external]
   Genes: 4232 or 988

238. TO3001129
   H2O [internal] + Adenosine 5'-triphosphate [internal] + PtdGro [external] => adenosine 5'-diphosphate [internal] + Phosphoric acid [internal] + PtdGro [internal]
   Genes: 1873 or 6148 or 4114

239. TR2015541
   PtdGro [internal] + H+ [external] <=> H+ [internal] + PtdGro [external]
   Genes: 4232 or 988

240. TI3002809
   H2O [internal] + Dihydroquercetin [internal] + Adenosine 5'-triphosphate [internal] => Dihydroquercetin [external] + adenosine 5'-diphosphate [internal] + Phosphoric acid [internal]
   Genes: 9762 or 3317 or 1895 or 6466 or 954 or 308 or 3590

241. TO3001043
   H2O [internal] + Adenosine 5'-triphosphate [internal] + 6-Hydroxyhexanoate [external] => 6-Hydroxyhexanoate [internal] + adenosine 5'-diphosphate [internal] + Phosphoric acid [internal]
   Genes: 1873 or 6148 or 4565 or 4114 or 10376

242. TR2003641
   6-Hydroxyhexanoate [internal] + H+ [external] <=> H+ [internal] + 6-Hydroxyhexanoate [external]
   Genes: 4232 or 988

243. TI3000684
   H2O [internal] + Adenosine 5'-triphosphate [internal] + 6-Hydroxyhexanoate [internal] => 6-Hydroxyhexanoate [external] + adenosine 5'-diphosphate [internal] + Phosphoric acid [internal]
   Genes: 1873 or 6148 or 4114 or 10376

244. TO3001047
   H2O [internal] + Adenosine 5'-triphosphate [internal] + Trisoxylatoarsine [external] => adenosine 5'-diphosphate [internal] + Phosphoric acid [internal] + Trisoxylatoarsine [internal]
   Genes: 7496 or 8251

245. TI3000298
   H2O [internal] + Adenosine 5'-triphosphate [internal] + Trisoxylatoarsine [internal] => adenosine 5'-diphosphate [internal] + Phosphoric acid [internal] + Trisoxylatoarsine [external]
   Genes: 7496 or 8251

246. TO0004098
   Trisoxylatoarsine [external] => Trisoxylatoarsine [internal]
   Genes: 11003 or 8927

247. TO0000311
   guanosine [external] => guanosine [internal]
   Genes: 2408

248. TR2000102
   glyceraldehyde 3-phosphate [internal] + H+ [external] <=> glyceraldehyde 3-phosphate [external] + H+ [internal]
   Genes: 5690 or 1445

249. TR6900007
   NADH [internal] + NADP+ [internal] + H+ [external] <=> NADPH [internal] + nadide [internal] + H+ [internal]
   Genes: 155

250. TO0000577
   (all-e)-3,7-dimethyl-9-(2,6,6-trimethyl-1-cyclohexen-1-yl)-2,4,6,8-nonatetraenoic acid [external] => (all-e)-3,7-dimethyl-9-(2,6,6-trimethyl-1-cyclohexen-1-yl)-2,4,6,8-nonatetraenoic acid [internal]
   Genes: 246

251. TO0000335
   dehydroascorbate [external] => dehydroascorbate [internal]
   Genes: 11003 or 8927

252. TI2000290
   d-fructose 1,6-bisphosphate [internal] + H+ [external] => H+ [internal] + d-fructose 1,6-bisphosphate [external]
   Genes: 1476

253. TO1000360
   purine base [external] + H+ [external] => purine base [internal] + H+ [internal]
   Genes: 10260 or 6662

254. TO1000151
   H+ [external] + 5-Methyluracil [external] => H+ [internal] + 5-Methyluracil [internal]
   Genes: 6662

255. TR2000198
   d-xylulose 5-phosphate [internal] + H+ [external] <=> H+ [internal] + d-xylulose 5-phosphate [external]
   Genes: 5690 or 1445 or 5657

256. TI1000281
   H+ [internal] + 4-Aminobutanoic acid [internal] => 4-Aminobutanoic acid [external] + H+ [external]
   Genes: 4455

257. TI2014655
   L-Galactose 1-phosphate [internal] + H+ [external] => L-Galactose 1-phosphate [external] + H+ [internal]
   Genes: 1476

258. TO0001217
   Xanthosine [external] => Xanthosine [internal]
   Genes: 2408

259. TO0000367
   cytidine [external] => cytidine [internal]
   Genes: 2408

260. TO0003279
   Deoxyinosine [external] => Deoxyinosine [internal]
   Genes: 2408

261. TI2000862
   alpha-d-hexose 1-phosphate [internal] + H+ [external] => alpha-d-hexose 1-phosphate [external] + H+ [internal]
   Genes: 1476

262. TO0000184
   deoxythymidine [external] => deoxythymidine [internal]
   Genes: 2408

263. TO0000182
   adenosine [external] => adenosine [internal]
   Genes: 2408

264. TI2001901
   D-Allose 6-phosphate [internal] + H+ [external] => D-Allose 6-phosphate [external] + H+ [internal]
   Genes: 1476

265. TI6900285
   2 H+ [internal] => 2 H+ [external]
   Genes: 7190 and 10024 and 10144 and 10773

266. TI2000802
   d-fructose 1-phosphate [internal] + H+ [external] => d-fructose 1-phosphate [external] + H+ [internal]
   Genes: 1476

267. TI2000805
   d-tagatose 6-phosphate [internal] + H+ [external] => H+ [internal] + d-tagatose 6-phosphate [external]
   Genes: 1476

268. TO1000092
   uracil [external] + H+ [external] => uracil [internal] + H+ [internal]
   Genes: 6662

269. TR0000047
   formic acid [internal] <=> formic acid [external]
   Genes: 11013

270. TI2002371
   H+ [external] + D-Tagatose 1,6-bisphosphate [internal] => H+ [internal] + D-Tagatose 1,6-bisphosphate [external]
   Genes: 1476

271. TR2000482
   D-Glycerate 2-phosphate [internal] + H+ [external] <=> D-Glycerate 2-phosphate [external] + H+ [internal]
   Genes: 5690 or 1445

272. TR0000020
   2-Oxopropanoic acid [external] <=> 2-Oxopropanoic acid [internal]
   Genes: 5268

273. TR0000012
   diphosphate [internal] <=> diphosphate [external]
   Genes: 781 or 8476 or 10557 or 11109 or 477 or 9546 or 3542 or 9911 or 3743 or 1977

274. TO0000438
   2'-deoxyadenosine [external] => 2'-deoxyadenosine [internal]
   Genes: 2408

275. TO0003705
   P1,P3-Bis(5'-adenosyl) triphosphate [external] => P1,P3-Bis(5'-adenosyl) triphosphate [internal]
   Genes: 2408

276. TO0000412
   2-Deoxyuridine [external] => 2-Deoxyuridine [internal]
   Genes: 2408

277. TO0000654
   Deoxycytidine [external] => Deoxycytidine [internal]
   Genes: 2408

278. TI1000540
   Trimethylammonioacetate [internal] + H+ [internal] => Trimethylammonioacetate [external] + H+ [external]
   Genes: 4455

279. TR2000061
   Phosphoenolpyruvic acid [internal] + H+ [external] <=> H+ [internal] + Phosphoenolpyruvic acid [external]
   Genes: 5690 or 1445

280. TO0000277
   Deoxyguanosine [external] => Deoxyguanosine [internal]
   Genes: 2408

281. TO0011177
   9-cis-Retinoic acid [external] => 9-cis-Retinoic acid [internal]
   Genes: 246

282. TO0000056
   thiamine diphosphate [external] => thiamine diphosphate [internal]
   Genes: 141

283. TR2000089
   d-glucose 1-phosphate [internal] + H+ [external] <=> d-glucose 1-phosphate [external] + H+ [internal]
   Genes: 5690 or 1445

284. TO0000249
   uridine [external] => uridine [internal]
   Genes: 2408

285. TO0000246
   inosine [external] => inosine [internal]
   Genes: 2408

286. TO1000226
   purine-6-ol [external] + H+ [external] => purine-6-ol [internal] + H+ [internal]
   Genes: 10260 or 6662

287. TI1000085
   beta-alanine [internal] + H+ [internal] => beta-alanine [external] + H+ [external]
   Genes: 9965 or 5304

288. TO1000085
   beta-alanine [external] + H+ [external] => beta-alanine [internal] + H+ [internal]
   Genes: 6124 or 9965 or 5304

289. TI0002611
   N-Acetyl-alpha-D-glucosamine 1-phosphate [internal] => N-Acetyl-alpha-D-glucosamine 1-phosphate [external]
   Genes: 11003

290. TO1002611
   N-Acetyl-alpha-D-glucosamine 1-phosphate [external] + H+ [external] => N-Acetyl-alpha-D-glucosamine 1-phosphate [internal] + H+ [internal]
   Genes: 189 or 6943 or 8508

291. TO0002611
   N-Acetyl-alpha-D-glucosamine 1-phosphate [external] => N-Acetyl-alpha-D-glucosamine 1-phosphate [internal]
   Genes: 11003

292. TI1000084
   L-2-Amino-3-mercaptopropionic acid [internal] + H+ [internal] => L-2-Amino-3-mercaptopropionic acid [external] + H+ [external]
   Genes: 9965 or 5304

293. TO1000084
   L-2-Amino-3-mercaptopropionic acid [external] + H+ [external] => L-2-Amino-3-mercaptopropionic acid [internal] + H+ [internal]
   Genes: 6124 or 9965 or 5304

294. TI1000082
   H+ [internal] + D-arabino-Hexulose [internal] => D-arabino-Hexulose [external] + H+ [external]
   Genes: 189 or 6943 or 1504 or 8508

295. TO0000082
   D-arabino-Hexulose [external] => D-arabino-Hexulose [internal]
   Genes: 11003

296. TI0000082
   D-arabino-Hexulose [internal] => D-arabino-Hexulose [external]
   Genes: 11003

297. TO1000082
   D-arabino-Hexulose [external] + H+ [external] => H+ [internal] + D-arabino-Hexulose [internal]
   Genes: 189 or 6943 or 1504 or 8508

298. TR2020869
   18-hydroxyoleate [internal] + H+ [external] <=> H+ [internal] + 18-hydroxyoleate [external]
   Genes: 4232 or 988

299. TO3001013
   H2O [internal] + Adenosine 5'-triphosphate [internal] + 18-hydroxyoleate [external] => 18-hydroxyoleate [internal] + adenosine 5'-diphosphate [internal] + Phosphoric acid [internal]
   Genes: 1873 or 6148 or 4565 or 4114 or 10376

300. TI3000654
   H2O [internal] + Adenosine 5'-triphosphate [internal] + 18-hydroxyoleate [internal] => 18-hydroxyoleate [external] + adenosine 5'-diphosphate [internal] + Phosphoric acid [internal]
   Genes: 1873 or 6148 or 4114 or 10376

301. TR2020873
   H+ [external] + 9,10-epoxy-18-hydroxystearate [internal] <=> 9,10-epoxy-18-hydroxystearate [external] + H+ [internal]
   Genes: 4232 or 988

302. TO3000934
   H2O [internal] + 9,10-epoxy-18-hydroxystearate [external] + Adenosine 5'-triphosphate [internal] => adenosine 5'-diphosphate [internal] + Phosphoric acid [internal] + 9,10-epoxy-18-hydroxystearate [internal]
   Genes: 1873 or 6148 or 4565 or 4114 or 10376

303. TI3000578
   H2O [internal] + Adenosine 5'-triphosphate [internal] + 9,10-epoxy-18-hydroxystearate [internal] => 9,10-epoxy-18-hydroxystearate [external] + adenosine 5'-diphosphate [internal] + Phosphoric acid [internal]
   Genes: 1873 or 6148 or 4114 or 10376

304. TO1001608
   l-selenocysteine [external] + H+ [external] => l-selenocysteine [internal] + H+ [internal]
   Genes: 6124 or 9965 or 5304

305. TI1001608
   l-selenocysteine [internal] + H+ [internal] => l-selenocysteine [external] + H+ [external]
   Genes: 9965 or 5304

306. TO1000516
   meso-Diaminoheptanedioate [external] + H+ [external] => meso-Diaminoheptanedioate [internal] + H+ [internal]
   Genes: 6124 or 9965 or 5304

307. TI1000516
   meso-Diaminoheptanedioate [internal] + H+ [internal] => meso-Diaminoheptanedioate [external] + H+ [external]
   Genes: 9965 or 5304

308. TO1001605
   l-2,3-dihydroxypropionaldehyde [external] + H+ [external] => H+ [internal] + l-2,3-dihydroxypropionaldehyde [internal]
   Genes: 189 or 6943 or 8508

309. TI0001605
   l-2,3-dihydroxypropionaldehyde [internal] => l-2,3-dihydroxypropionaldehyde [external]
   Genes: 11003

310. TO0001605
   l-2,3-dihydroxypropionaldehyde [external] => l-2,3-dihydroxypropionaldehyde [internal]
   Genes: 11003

311. TO1011893
   Diphthine [external] + H+ [external] => Diphthine [internal] + H+ [internal]
   Genes: 6124 or 9965 or 5304

312. TI1011893
   Diphthine [internal] + H+ [internal] => Diphthine [external] + H+ [external]
   Genes: 9965 or 5304

313. TR0010516
   Ferric ion [internal] <=> Ferric ion [external]
   Genes: 781 or 4371 or 8476 or 3542 or 9911 or 3743 or 10355 or 4834

314. TO3000759
   H2O [internal] + Ferric ion [external] + Adenosine 5'-triphosphate [internal] => adenosine 5'-diphosphate [internal] + Phosphoric acid [internal] + Ferric ion [internal]
   Genes: 7496 or 8251

315. TI3000031
   H2O [internal] + Adenosine 5'-triphosphate [internal] + Ferric ion [internal] => Ferric ion [external] + adenosine 5'-diphosphate [internal] + Phosphoric acid [internal]
   Genes: 7496 or 8251

316. TI1900004
   H+ [internal] + Ferric ion [internal] => Ferric ion [external] + H+ [external]
   Genes: 3035 or 4786

317. TI0000657
   l-homocarnosine [internal] => l-homocarnosine [external]
   Genes: 138

318. TO3001801
   H2O [internal] + l-homocarnosine [external] + Adenosine 5'-triphosphate [internal] => adenosine 5'-diphosphate [internal] + Phosphoric acid [internal] + l-homocarnosine [internal]
   Genes: 353 or 5807 or 1873 or 6148 or 4114 or 9639 or 2934

319. TI3000239
   H2O [internal] + Adenosine 5'-triphosphate [internal] + l-homocarnosine [internal] => l-homocarnosine [external] + adenosine 5'-diphosphate [internal] + Phosphoric acid [internal]
   Genes: 353 or 5807 or 1873 or 4114 or 9639 or 2934

320. TO0000657
   l-homocarnosine [external] => l-homocarnosine [internal]
   Genes: 138

321. TI0000417
   L-Arabinitol [internal] => L-Arabinitol [external]
   Genes: 11003

322. TO1000417
   L-Arabinitol [external] + H+ [external] => L-Arabinitol [internal] + H+ [internal]
   Genes: 189 or 6943 or 8508

323. TO0000417
   L-Arabinitol [external] => L-Arabinitol [internal]
   Genes: 11003

324. TI1000069
   H+ [internal] + Tyrosine [internal] => Tyrosine [external] + H+ [external]
   Genes: 6124 or 9965 or 5304

325. TO1000069
   Tyrosine [external] + H+ [external] => H+ [internal] + Tyrosine [internal]
   Genes: 6124 or 9965 or 5304

326. TI1000066
   (s)-alpha-amino-beta-phenylpropionic acid [internal] + H+ [internal] => (s)-alpha-amino-beta-phenylpropionic acid [external] + H+ [external]
   Genes: 6124 or 9965 or 5304

327. TO1000066
   (s)-alpha-amino-beta-phenylpropionic acid [external] + H+ [external] => H+ [internal] + (s)-alpha-amino-beta-phenylpropionic acid [internal]
   Genes: 6124 or 9965 or 5304

328. TI3002236
   H2O [internal] + Adenosine 5'-triphosphate [internal] + (s)-alpha-amino-beta-phenylpropionic acid [internal] => adenosine 5'-diphosphate [internal] + Phosphoric acid [internal] + (s)-alpha-amino-beta-phenylpropionic acid [external]
   Genes: 9762 or 3317 or 1895 or 6466 or 954 or 308 or 3590

329. TI1000065
   H+ [internal] + l-tryptophan [internal] => l-tryptophan [external] + H+ [external]
   Genes: 6124 or 9965 or 5304

330. TO1000065
   l-tryptophan [external] + H+ [external] => H+ [internal] + l-tryptophan [internal]
   Genes: 6124 or 9965 or 5304

331. TI1000064
   H+ [internal] + (S)-2,5-Diaminopentanoic acid [internal] => (S)-2,5-Diaminopentanoic acid [external] + H+ [external]
   Genes: 6124 or 9965 or 5304

332. TO0000064
   (S)-2,5-Diaminopentanoic acid [external] => (S)-2,5-Diaminopentanoic acid [internal]
   Genes: 3564 or 3632

333. TR2900005
   L-Arginine [internal] + (S)-2,5-Diaminopentanoic acid [external] <=> (S)-2,5-Diaminopentanoic acid [internal] + L-Arginine [external]
   Genes: 9527

334. TR2900032
   lysine acid [internal] + L-Arginine [external] <=> L-Arginine [internal] + lysine acid [external]
   Genes: 9527

335. TR2900033
   l-histidine [external] + lysine acid [internal] <=> l-histidine [internal] + lysine acid [external]
   Genes: 9527

336. TR2900034
   (S)-2,5-Diaminopentanoic acid [internal] + lysine acid [external] <=> (S)-2,5-Diaminopentanoic acid [external] + lysine acid [internal]
   Genes: 9527

337. TI1000039
   H+ [internal] + lysine acid [internal] => H+ [external] + lysine acid [external]
   Genes: 6124 or 9965 or 4455 or 5304

338. TO1000039
   H+ [external] + lysine acid [external] => H+ [internal] + lysine acid [internal]
   Genes: 6124 or 9965 or 5304

339. TR2900035
   l-histidine [external] + (S)-2,5-Diaminopentanoic acid [internal] <=> l-histidine [internal] + (S)-2,5-Diaminopentanoic acid [external]
   Genes: 9527

340. TO1000064
   (S)-2,5-Diaminopentanoic acid [external] + H+ [external] => H+ [internal] + (S)-2,5-Diaminopentanoic acid [internal]
   Genes: 6124 or 9965 or 5304

341. TI0000064
   (S)-2,5-Diaminopentanoic acid [internal] => (S)-2,5-Diaminopentanoic acid [external]
   Genes: 3632

342. TR2900031
   l-histidine [internal] + L-Arginine [external] <=> L-Arginine [internal] + l-histidine [external]
   Genes: 9527

343. TI1000051
   L-Arginine [internal] + H+ [internal] => L-Arginine [external] + H+ [external]
   Genes: 9965 or 5304

344. TO1000051
   L-Arginine [external] + H+ [external] => L-Arginine [internal] + H+ [internal]
   Genes: 6124 or 9965 or 5304

345. TO0000051
   L-Arginine [external] => L-Arginine [internal]
   Genes: 3564 or 3632

346. TO0000119
   l-histidine [external] => l-histidine [internal]
   Genes: 3564 or 3632

347. TI1000119
   l-histidine [internal] + H+ [internal] => l-histidine [external] + H+ [external]
   Genes: 9965 or 4455 or 5304

348. TO1000119
   l-histidine [external] + H+ [external] => l-histidine [internal] + H+ [internal]
   Genes: 6124 or 9965 or 5304

349. TI1000060
   H+ [internal] + L-Methionine [internal] => L-Methionine [external] + H+ [external]
   Genes: 9965 or 5304

350. TO1000060
   L-Methionine [external] + H+ [external] => H+ [internal] + L-Methionine [internal]
   Genes: 6124 or 9965 or 5304

351. TO1000550
   D-Serine [external] + H+ [external] => H+ [internal] + D-Serine [internal]
   Genes: 6124 or 9965 or 5304

352. TI1000550
   H+ [internal] + D-Serine [internal] => D-Serine [external] + H+ [external]
   Genes: 9965 or 5304

353. TR2015037
   9(S)-HpOTrE [internal] + H+ [external] <=> 9(S)-HpOTrE [external] + H+ [internal]
   Genes: 4232 or 988

354. TO3000906
   H2O [internal] + 9(S)-HpOTrE [external] + Adenosine 5'-triphosphate [internal] => adenosine 5'-diphosphate [internal] + Phosphoric acid [internal] + 9(S)-HpOTrE [internal]
   Genes: 1873 or 6148 or 4565 or 4114 or 10376

355. TI3000550
   H2O [internal] + Adenosine 5'-triphosphate [internal] + 9(S)-HpOTrE [internal] => 9(S)-HpOTrE [external] + adenosine 5'-diphosphate [internal] + Phosphoric acid [internal]
   Genes: 1873 or 6148 or 4114 or 10376

356. TO1000306
   Xylitol [external] + H+ [external] => Xylitol [internal] + H+ [internal]
   Genes: 189 or 6943 or 1504 or 8508

357. TI0000306
   Xylitol [internal] => Xylitol [external]
   Genes: 11003

358. TO0000306
   Xylitol [external] => Xylitol [internal]
   Genes: 11003

359. TO1000300
   urate [external] + H+ [external] => H+ [internal] + urate [internal]
   Genes: 6662

360. TI3000695
   H2O [internal] + Adenosine 5'-triphosphate [internal] + urate [internal] => urate [external] + adenosine 5'-diphosphate [internal] + Phosphoric acid [internal]
   Genes: 9762 or 3317 or 1895 or 6466 or 954 or 308 or 3590

361. TO3001154
   H2O [internal] + Adenosine 5'-triphosphate [internal] + urate [external] => adenosine 5'-diphosphate [internal] + Phosphoric acid [internal] + urate [internal]
   Genes: 9762 or 3317 or 1895 or 6466 or 954 or 308 or 3590

362. TI0000232
   N-Acetylneuraminate [internal] => N-Acetylneuraminate [external]
   Genes: 11003

363. TO0000232
   N-Acetylneuraminate [external] => N-Acetylneuraminate [internal]
   Genes: 11003

364. TO1000232
   N-Acetylneuraminate [external] + H+ [external] => N-Acetylneuraminate [internal] + H+ [internal]
   Genes: 189 or 6943 or 8508

365. TO0000075
   nitrite [external] => nitrite [internal]
   Genes: 10536

366. TZ2900036
   2 nitrite [internal] + H+ [external] <=> 2 nitrite [external] + H+ [internal]
   Genes: 4090

367. TR0000075
   nitrite [internal] <=> nitrite [external]
   Genes: 781 or 8476 or 10557 or 11109 or 477 or 9546 or 3542 or 9911 or 3743 or 1977

368. TO0001171
   galactitol [external] => galactitol [internal]
   Genes: 11003

369. TI0001171
   galactitol [internal] => galactitol [external]
   Genes: 11003

370. TO1001171
   galactitol [external] + H+ [external] => H+ [internal] + galactitol [internal]
   Genes: 189 or 6943 or 8508

371. TR2020674
   cis-9,10-epoxystearic acid [internal] + H+ [external] <=> cis-9,10-epoxystearic acid [external] + H+ [internal]
   Genes: 4232 or 988

372. TO3000905
   H2O [internal] + cis-9,10-epoxystearic acid [external] + Adenosine 5'-triphosphate [internal] => cis-9,10-epoxystearic acid [internal] + adenosine 5'-diphosphate [internal] + Phosphoric acid [internal]
   Genes: 1873 or 6148 or 4565 or 4114 or 10376

373. TI3000549
   H2O [internal] + cis-9,10-epoxystearic acid [internal] + Adenosine 5'-triphosphate [internal] => cis-9,10-epoxystearic acid [external] + adenosine 5'-diphosphate [internal] + Phosphoric acid [internal]
   Genes: 1873 or 6148 or 4114 or 10376

374. TR2005274
   (9z)-hexadec-9-enoate [internal] + H+ [external] <=> (9z)-hexadec-9-enoate [external] + H+ [internal]
   Genes: 4232 or 988

375. TO3001028
   H2O [internal] + (9z)-hexadec-9-enoate [external] + Adenosine 5'-triphosphate [internal] => (9z)-hexadec-9-enoate [internal] + adenosine 5'-diphosphate [internal] + Phosphoric acid [internal]
   Genes: 1873 or 6148 or 4565 or 4114 or 10376

376. TI3000669
   H2O [internal] + (9z)-hexadec-9-enoate [internal] + Adenosine 5'-triphosphate [internal] => (9z)-hexadec-9-enoate [external] + adenosine 5'-diphosphate [internal] + Phosphoric acid [internal]
   Genes: 1873 or 6148 or 4114 or 10376

377. TI0000229
   glycolaldehyde [internal] => glycolaldehyde [external]
   Genes: 11003

378. TO0000229
   glycolaldehyde [external] => glycolaldehyde [internal]
   Genes: 11003

379. TO1000229
   glycolaldehyde [external] + H+ [external] => glycolaldehyde [internal] + H+ [internal]
   Genes: 189 or 6943 or 8508

380. TI0000224
   L-Arabinopyranose [internal] => L-Arabinopyranose [external]
   Genes: 11003

381. TO0000224
   L-Arabinopyranose [external] => L-Arabinopyranose [internal]
   Genes: 11003

382. TO1000224
   L-Arabinopyranose [external] + H+ [external] => L-Arabinopyranose [internal] + H+ [internal]
   Genes: 189 or 6943 or 1504 or 8508

383. TO1011854
   Aldose [external] + H+ [external] => Aldose [internal] + H+ [internal]
   Genes: 189 or 6943 or 8508

384. TI0011854
   Aldose [internal] => Aldose [external]
   Genes: 11003

385. TO0011854
   Aldose [external] => Aldose [internal]
   Genes: 11003

386. TO1000724
   alpha-d-galactose [external] + H+ [external] => alpha-d-galactose [internal] + H+ [internal]
   Genes: 189 or 6943 or 1504 or 8508

387. TI1000724
   alpha-d-galactose [internal] + H+ [internal] => H+ [external] + alpha-d-galactose [external]
   Genes: 189 or 1504 or 8508

388. TO0000724
   alpha-d-galactose [external] => alpha-d-galactose [internal]
   Genes: 11003

389. TI0000724
   alpha-d-galactose [internal] => alpha-d-galactose [external]
   Genes: 11003

390. TI0000212
   l-xylo-hexulose [internal] => l-xylo-hexulose [external]
   Genes: 11003

391. TO0000212
   l-xylo-hexulose [external] => l-xylo-hexulose [internal]
   Genes: 11003

392. TO1000212
   l-xylo-hexulose [external] + H+ [external] => l-xylo-hexulose [internal] + H+ [internal]
   Genes: 189 or 6943 or 8508

393. TI0000448
   d-glyceraldehyde [internal] => d-glyceraldehyde [external]
   Genes: 11003

394. TO0000448
   d-glyceraldehyde [external] => d-glyceraldehyde [internal]
   Genes: 11003

395. TO1000448
   H+ [external] + d-glyceraldehyde [external] => d-glyceraldehyde [internal] + H+ [internal]
   Genes: 189 or 6943 or 8508

396. TI0000209
   nitric acid [internal] => nitric acid [external]
   Genes: 10536

397. TZ2900038
   2 nitric acid [internal] + H+ [external] <=> 2 nitric acid [external] + H+ [internal]
   Genes: 4090

398. TR0000209
   nitric acid [internal] <=> nitric acid [external]
   Genes: 781 or 8476 or 10557 or 11109 or 477 or 9546 or 3542 or 9911 or 3743 or 1977

399. TO0000209
   nitric acid [external] => nitric acid [internal]
   Genes: 10536

400. TR0011624
   choline phosphatide [external] <=> choline phosphatide [internal]
   Genes: 4963

401. TI3000278
   H2O [internal] + choline phosphatide [internal] + Adenosine 5'-triphosphate [internal] => choline phosphatide [external] + adenosine 5'-diphosphate [internal] + Phosphoric acid [internal]
   Genes: (9762 and 954) or 8931 or 7058 or 6148 or 331 or 1873 or 4114 or 5207

402. TO3001127
   H2O [internal] + choline phosphatide [external] + Adenosine 5'-triphosphate [internal] => choline phosphatide [internal] + adenosine 5'-diphosphate [internal] + Phosphoric acid [internal]
   Genes: 1873 or 6148 or 4114

403. TO1000504
   LL-2,6-Diaminopimelate [external] + H+ [external] => LL-2,6-Diaminopimelate [internal] + H+ [internal]
   Genes: 6124 or 9965 or 5304

404. TI1000504
   LL-2,6-Diaminopimelate [internal] + H+ [internal] => LL-2,6-Diaminopimelate [external] + H+ [external]
   Genes: 9965 or 5304

405. TO0013385
   1-phosphatidyl-1d-myo-inositol 5-phosphate [external] => 1-phosphatidyl-1d-myo-inositol 5-phosphate [internal]
   Genes: 702

406. TI0013385
   1-phosphatidyl-1d-myo-inositol 5-phosphate [internal] => 1-phosphatidyl-1d-myo-inositol 5-phosphate [external]
   Genes: 702

407. TO0013384
   1,2-Diacyl-sn-glycero-3-phospho-(1'-myo-inositol-3',5'-bisphosphate) [external] => 1,2-Diacyl-sn-glycero-3-phospho-(1'-myo-inositol-3',5'-bisphosphate) [internal]
   Genes: 702

408. TI0013384
   1,2-Diacyl-sn-glycero-3-phospho-(1'-myo-inositol-3',5'-bisphosphate) [internal] => 1,2-Diacyl-sn-glycero-3-phospho-(1'-myo-inositol-3',5'-bisphosphate) [external]
   Genes: 702

409. TO0013383
   1,2-Diacyl-sn-glycero-3-phospho-(1'-myo-inositol-3',4'-bisphosphate) [external] => 1,2-Diacyl-sn-glycero-3-phospho-(1'-myo-inositol-3',4'-bisphosphate) [internal]
   Genes: 702

410. TI0013383
   1,2-Diacyl-sn-glycero-3-phospho-(1'-myo-inositol-3',4'-bisphosphate) [internal] => 1,2-Diacyl-sn-glycero-3-phospho-(1'-myo-inositol-3',4'-bisphosphate) [external]
   Genes: 702

411. TR0011455
   o3-phosphatidyl-l-serine [external] <=> o3-phosphatidyl-l-serine [internal]
   Genes: 4963

412. TI3000293
   H2O [internal] + o3-phosphatidyl-l-serine [internal] + Adenosine 5'-triphosphate [internal] => o3-phosphatidyl-l-serine [external] + adenosine 5'-diphosphate [internal] + Phosphoric acid [internal]
   Genes: 331 or 1873 or 8931 or 7058 or 6148 or 4114 or 5207

413. TO3001142
   H2O [internal] + o3-phosphatidyl-l-serine [external] + Adenosine 5'-triphosphate [internal] => o3-phosphatidyl-l-serine [internal] + adenosine 5'-diphosphate [internal] + Phosphoric acid [internal]
   Genes: 1873 or 6148 or 4114

414. TR0011456
   Cephalin [external] <=> Cephalin [internal]
   Genes: 4963

415. TI3000282
   H2O [internal] + Adenosine 5'-triphosphate [internal] + Cephalin [internal] => adenosine 5'-diphosphate [internal] + Phosphoric acid [internal] + Cephalin [external]
   Genes: 331 or 1873 or 8931 or 7058 or 6148 or 4114 or 5207

416. TO3001131
   H2O [internal] + Adenosine 5'-triphosphate [internal] + Cephalin [external] => adenosine 5'-diphosphate [internal] + Phosphoric acid [internal] + Cephalin [internal]
   Genes: 1873 or 6148 or 4114

417. TR2918360
   s-adenosylhomocysteine [external] + s-adenosyl-l-methionine [internal] <=> s-adenosylhomocysteine [internal] + s-adenosyl-l-methionine [external]
   Genes: 6492

418. TO1000017
   s-adenosyl-l-methionine [external] + H+ [external] => s-adenosyl-l-methionine [internal] + H+ [internal]
   Genes: 6124 or 9965 or 5304

419. TI1000017
   s-adenosyl-l-methionine [internal] + H+ [internal] => s-adenosyl-l-methionine [external] + H+ [external]
   Genes: 9965 or 5304

420. TI1000019
   s-adenosylhomocysteine [internal] + H+ [internal] => s-adenosylhomocysteine [external] + H+ [external]
   Genes: 9965 or 5304

421. TO1000019
   s-adenosylhomocysteine [external] + H+ [external] => s-adenosylhomocysteine [internal] + H+ [internal]
   Genes: 6124 or 9965 or 5304

422. TI0011734
   Alditol [internal] => Alditol [external]
   Genes: 11003

423. TO1011734
   Alditol [external] + H+ [external] => H+ [internal] + Alditol [internal]
   Genes: 189 or 6943 or 8508

424. TO0011734
   Alditol [external] => Alditol [internal]
   Genes: 11003

425. TO1003193
   3-Keto-beta-D-galactose [external] + H+ [external] => H+ [internal] + 3-Keto-beta-D-galactose [internal]
   Genes: 189 or 6943 or 8508

426. TI0003193
   3-Keto-beta-D-galactose [internal] => 3-Keto-beta-D-galactose [external]
   Genes: 11003

427. TO0003193
   3-Keto-beta-D-galactose [external] => 3-Keto-beta-D-galactose [internal]
   Genes: 11003

428. TZ2900058
   2 Bicarbonate [internal] + H+ [external] <=> 2 Bicarbonate [external] + H+ [internal]
   Genes: 4090

429. TR0000242
   Bicarbonate [internal] <=> Bicarbonate [external]
   Genes: 781 or 8476 or 10557 or 11109 or 477 or 9546 or 3542 or 9911 or 3743 or 1977

430. TO3001144
   H2O [internal] + Bicarbonate [external] + Adenosine 5'-triphosphate [internal] => Bicarbonate [internal] + adenosine 5'-diphosphate [internal] + Phosphoric acid [internal]
   Genes: 7496 or 8251

431. TO1000242
   Bicarbonate [external] + H+ [external] => Bicarbonate [internal] + H+ [internal]
   Genes: 4051 or 8383

432. TO1000709
   beta-D-Galactose [external] + H+ [external] => beta-D-Galactose [internal] + H+ [internal]
   Genes: 189 or 6943 or 1504 or 8508

Subsystem: Transport